Cardiolipin Biosynthesis CL(16:0/16:1(9Z)/18:2(9Z,12Z)/16:1(9Z)) (SMP0077282, PW078298)

Organism: Bos taurus
Category: Metabolic

Description
Cardiolipin (CL) is an important component of the inner mitochondrial membrane where it constitutes about 20% of the total lipid composition. It is essential for the optimal function of numerous enzymes that are involved in mitochondrial energy metabolism. (Wikipedia) Cardiolipin biosynthesis occurs mainly in the mitochondria, but there also exists an alternative synthesis route for CDP-diacylglycerol that takes place in the endoplasmic reticulum. This second route may supplement this pathway. All membrane-localized enzymes are coloured dark green in the image. First, dihydroxyacetone phosphate (or glycerone phosphate) from glycolysis is used by the cytosolic enzyme glycerol-3-phosphate dehydrogenase [NAD(+)] to synthesize sn-glycerol 3-phosphate. Second, the mitochondrial outer membrane enzyme glycerol-3-phosphate acyltransferase esterifies an acyl-group to the sn-1 position of sn-glycerol 3-phosphate to form 1-acyl-sn-glycerol 3-phosphate (lysophosphatidic acid or LPA). Third, the enzyme 1-acyl-sn-glycerol-3-phosphate acyltransferase converts LPA into phosphatidic acid (PA or 1,2-diacyl-sn-glycerol 3-phosphate) by esterifying an acyl-group to the sn-2 position of the glycerol backbone. PA is then transferred to the inner mitochondrial membrane to continue cardiolipin synthesis. Fourth, magnesium-dependent phosphatidate cytidylyltransferase catalyzes the conversion of PA into CDP-diacylglycerol. Fifth, CDP-diacylglycerol--glycerol-3-phosphate 3-phosphatidyltransferase synthesizes phosphatidylglycerophosphate (PGP). Sixth, phosphatidylglycerophosphatase and protein-tyrosine phosphatase dephosphorylates PGP to form phosphatidylglycerol (PG). Last, cardiolipin synthase catalyzes the synthesis of cardiolipin by transferring a phosphatidyl group from a second CDP-diacylglycerol to PG. It requires a divalent metal cation cofactor.

Proteins
Glycerol-3-phosphate dehydrogenase [NAD(+)], cytoplasmic (GPD1, Q5EA88); Phosphatidate cytidylyltransferase 2 (CDS2, A0JNC1); Dihydroxyacetone phosphate acyltransferase (GNPAT, A4IF87); CDP-diacylglycerol--glycerol-3-phosphate 3-phosphatidyltransferase, mitochondrial (PGS1, Q2KJ28); CRLS1 protein (CRLS1, A5PJS7); Protein tyrosine phosphatase, mitochondrial 1 (PTPMT1, Q2NKZ7); 1-acyl-sn-glycerol-3-phosphate acyltransferase delta (AGPAT4, Q5E9R2)

Metabolites
CDP-DG(16:0/16:1(9Z)); CDP-DG(18:2(9Z,12Z)/16:1(9Z)); CL(16:0/16:1(9Z)/18:2(9Z,12Z)/16:1(9Z)); Coenzyme A; Cytidine monophosphate; Cytidine triphosphate; Dihydroxyacetone phosphate; Glycerol 3-phosphate; Hydrogen Ion; LPA(16:0/0:0); NAD; NADH; PA(16:0/16:1(9Z)); PG(16:0/16:1(9Z)); PGP(16:0/16:1(9Z)); Palmitoleyl-CoA; Palmityl-CoA; Phosphate; Pyrophosphate; Water

Reactions
1. NADH + Dihydroxyacetone phosphate + Hydrogen Ion => NAD + Glycerol 3-phosphate; catalysed by Glycerol-3-phosphate dehydrogenase [NAD(+)], cytoplasmic (GPD1)
2. Palmityl-CoA + Glycerol 3-phosphate => Coenzyme A + LPA(16:0/0:0); catalysed by Dihydroxyacetone phosphate acyltransferase (GNPAT)
3. LPA(16:0/0:0) + Palmitoleyl-CoA => Coenzyme A + PA(16:0/16:1(9Z)); catalysed by 1-acyl-sn-glycerol-3-phosphate acyltransferase delta (AGPAT4)
4. Transport: PA(16:0/16:1(9Z)) [Mitochondrial Outer Membrane] => PA(16:0/16:1(9Z)) [Mitochondrial Inner Membrane]
5. Cytidine triphosphate + PA(16:0/16:1(9Z)) => CDP-DG(16:0/16:1(9Z)) + Pyrophosphate; catalysed by Phosphatidate cytidylyltransferase 2 (CDS2); EC 2.7.7.41
6. CDP-DG(16:0/16:1(9Z)) + Glycerol 3-phosphate => PGP(16:0/16:1(9Z)) + Cytidine monophosphate; catalysed by CDP-diacylglycerol--glycerol-3-phosphate 3-phosphatidyltransferase, mitochondrial (PGS1); EC 2.7.8.5
7. PGP(16:0/16:1(9Z)) + Water => PG(16:0/16:1(9Z)) + Phosphate; catalysed by Protein tyrosine phosphatase, mitochondrial 1 (PTPMT1)
8. PG(16:0/16:1(9Z)) + CDP-DG(18:2(9Z,12Z)/16:1(9Z)) => Cytidine monophosphate + CL(16:0/16:1(9Z)/18:2(9Z,12Z)/16:1(9Z)); catalysed by CRLS1 protein (CRLS1)

Linked pathways
Glycolysis via Dihydroxyacetone phosphate